Tyrosine metabolism in Shigella flexneri SFJ17B
Subsystem of AGORA2 Shigella flexneri SFJ17B, a genome-scale metabolic model of Shigella flexneri SFJ17B, version 2.01. It holds 12 reactions and 11 genes.

reaction | equation | compartment | EC | gene rule | PMID
3,4-dihydroxyphenylacetate 2,3-dioxygenase | (3,4-dihydroxyphenyl)acetate + O2 => 5-Carboxymethyl-2-hydroxymuconate semialdehyde + H+ | cytosol | 1.13.11.15 | SFJ1713_RS25115 | -
4 carboxy 2 hydroxymuconate 6 semialdehyde dehydrogenase | 5-Carboxymethyl-2-hydroxymuconate semialdehyde + H2O + NAD+ => 5-Carboxymethyl-2-hydroxymuconate + 2 H+ + NADH | cytosol | 1.1.1.312 | SFJ1713_RS25120 | -
5 carboxymethyl 2 hydroxymuconate delta isomerase | 5-Carboxymethyl-2-hydroxymuconate <=> 5-Carboxy-2-oxohept-3-enedioate | cytosol | 5.3.3.10 | SFJ1713_RS25110 | -
5 carboxy 2 oxohept 3 enedioate decarboxylation | 5-Carboxy-2-oxohept-3-enedioate + H+ => 2-Hydroxyhepta-2-4-dienedioate + CO2 | cytosol | 4.1.1.68 | SFJ1713_RS25125 | -
2-hydroxyhepta-2,4-diene-1,7-dioate isomerase | 2-Hydroxyhepta-2-4-dienedioate <=> 2-Oxohept-3-ene-1,7-dioate | cytosol | 4.1.1.68 | SFJ1713_RS25125 | -
2-oxo-hept-3-ene-1,7-dioate hydratase | 2-Oxohept-3-ene-1,7-dioate + H2O => 2,4-Dihydroxyhept-2-enedioate | cytosol | 4.2.1.- | SFJ1713_RS25105 | -
2,4-dihydroxyhept-2-ene-1,7-dioic acid aldolase | 2,4-Dihydroxyhept-2-enedioate => Pyruvate + Succinic semialdehyde | cytosol | 4.1.2.52 | SFJ1713_RS25100 | -
Arogenate dehydrogenase (NAD+) | L-Arogenate + NAD+ <=> CO2 + NADH + L-tyrosine | cytosol | 1.3.1.43 | 754092.3.3208_10_23.peg | -
2-iminoacetate synthase | S-Adenosyl-L-methionine + NADPH + L-tyrosine <=> 5-Deoxyadenosine + H+ + Iminoglycine + L-methionine + NADP+ + p-Cresol | cytosol | - | 754092.3.3758.peg | -
Tyrosine Transaminase | 2-Oxoglutarate + L-tyrosine <=> 3-(4-hydroxyphenyl)pyruvate + L-glutamate | cytosol | 2.6.1.1, 2.6.1.5, 2.6.1.57, 2.6.1.9 | 754092.3.2344_20.peg or 754092.3.4661_16.peg | -
prephenate dehydrogenase | NAD+ + Prephenate => 3-(4-hydroxyphenyl)pyruvate + CO2 + NADH | cytosol | 1.3.1.12 | 754092.3.3208_10_23.peg | -
PrephenateNADP+ oxidoreductase(decarboxylating) | NADP+ + Prephenate => 3-(4-hydroxyphenyl)pyruvate + CO2 + NADPH | cytosol | 1.3.1.13 | SFJ1713_RS16150 | -

Genes: 754092.3.3758.peg, SFJ1713_RS25120, SFJ1713_RS25125, SFJ1713_RS25110, SFJ1713_RS25100, SFJ1713_RS25115, 754092.3.3208_10_23.peg, SFJ1713_RS25105, SFJ1713_RS16150, 754092.3.2344_20.peg, 754092.3.4661_16.peg